Pathway: beta-Alanine metabolism - Klebsiella pneumoniae subsp. pneumoniae KPNIH32
KEGG pathway kpg00410
Organism: Klebsiella pneumoniae subsp. pneumoniae KPNIH32 (Prokaryotes > Bacteria > Enterobacteria > Klebsiella)
The steps and any description are KEGG's general ones. This genome's genes are matched to them by orthology.
Class: Metabolism > Metabolism of other amino acids

[Reactions]
Propenoyl-CoA <=> 3-Hydroxypropionyl-CoA. 3-Hydroxypropionyl-CoA <=> Propenoyl-CoA + H2O (R03045, EC 4.2.1.17). Catalysed by enoyl-CoA hydratase: KPNIH32_12180; 3-hydroxyacyl-CoA dehydrogenase / enoyl-CoA hydratase / 3-hydroxybutyryl-CoA epimerase: fadJ (KPNIH32_19480); 3-hydroxyacyl-CoA dehydrogenase / enoyl-CoA hydratase / 3-hydroxybutyryl-CoA epimerase / enoyl-CoA isomerase: fadB (KPNIH32_01015).
3-Oxopropanoate => Acetyl-CoA. 3-Oxopropanoate + CoA + NAD+ <=> Acetyl-CoA + CO2 + NADH + H+ (R00705, EC 1.2.1.18, 1.2.1.27). Catalysed by malonate-semialdehyde dehydrogenase (acetylating) / methylmalonate-semialdehyde dehydrogenase: KPNIH32_02830.
3-Oxopropanoate => Acetyl-CoA. 3-Oxopropanoate + CoA + NADP+ <=> Acetyl-CoA + CO2 + NADPH + H+ (R00706, EC 1.2.1.18). Catalysed by malonate-semialdehyde dehydrogenase (acetylating) / methylmalonate-semialdehyde dehydrogenase: KPNIH32_02830.
beta-Alanine <=> 3-Oxopropanoate. beta-Alanine + 2-Oxoglutarate <=> 3-Oxopropanoate + L-Glutamate (R00908, EC 2.6.1.19, 2.6.1.55). Catalysed by 4-aminobutyrate aminotransferase: KPNIH32_25980; 4-aminobutyrate aminotransferase / (S)-3-amino-2-methylpropionate transaminase / 5-aminovalerate transaminase: KPNIH32_05185; taurine---2-oxoglutarate transaminase: KPNIH32_07350.
beta-Alanine => Pantothenate. ATP + (R)-Pantoate + beta-Alanine <=> AMP + Diphosphate + Pantothenate (R02473, EC 6.3.2.1). Catalysed by pantoate--beta-alanine ligase: panC (KPNIH32_04585).
L-Aspartate => beta-Alanine. L-Aspartate <=> beta-Alanine + CO2 (R00489, EC 4.1.1.11). Catalysed by aspartate 1-decarboxylase: KPNIH32_04580.
3-Ureidopropionate <=> beta-Alanine. 3-Ureidopropionate + H2O <=> beta-Alanine + CO2 + Ammonia (R00905, EC 3.5.1.6). Catalysed by beta-ureidopropionase / N-carbamoyl-L-amino-acid hydrolase: KPNIH32_09580.
4-Aminobutyraldehyde => 4-Aminobutanoate. 4-Aminobutyraldehyde + NAD+ + H2O <=> 4-Aminobutanoate + NADH + H+ (R02549, EC 1.2.1.19). Catalysed by aminobutyraldehyde dehydrogenase: KPNIH32_14685.
1,3-Diaminopropane => 3-Aminopropanal. 1,3-Diaminopropane + Oxygen + H2O <=> 3-Aminopropanal + Ammonia + Hydrogen peroxide (R03139, EC 1.4.3.21). Catalysed by primary-amine oxidase: tynA (KPNIH32_12145).

[Compounds on the reference map, across all species]
Acetyl-CoA; L-Aspartate; Malonyl-CoA; beta-Alanine; Propanoyl-CoA; Uracil; L-Histidine; 3-Oxopropanoate; Spermidine; 4-Aminobutanoate; Malonate; Carnosine; 5,6-Dihydrouracil; 4-Aminobutyraldehyde; Spermine; Propynoate; Pantothenate; Propenoyl-CoA; 1,3-Diaminopropane; 3-Hydroxypropanoate; N-Acetyl-beta-alanine; beta-Alanyl-N(pi)-methyl-L-histidine; beta-Alanyl-CoA; 3-Ureidopropionate; D-4'-Phosphopantothenate; Quinolinate; beta-Alanyl-L-arginine; beta-Alanyl-L-lysine; 3-Aminopropanal; 3-Hydroxypropionyl-CoA; beta-Nitropropanoate; 3-Aminopropiononitrile

[Related pathways]
Fatty acid biosynthesis; Pyrimidine metabolism; Alanine, aspartate and glutamate metabolism; Arginine and proline metabolism; Cyanoamino acid metabolism; Propanoate metabolism; Pantothenate and CoA biosynthesis
